Citrate cycle (TCA cycle) in Campylobacter jejuni subsp. jejuni serotype O:23/36 (strain 81-176)
Subsystem of Path2Models BMID000000142013, a genome-scale metabolic model of Campylobacter jejuni subsp. jejuni serotype O:23/36 (strain 81-176). It holds 24 reactions and 23 genes.
The model assigns no subsystems; reactions are grouped by the KEGG pathway of their KEGG reaction, so a group may be only a fragment of its pathway. Arrows are two-way because the pipeline did not curate directions.

1. oxalosuccinate carboxy-lyase (2-oxoglutarate-forming), EC 1.1.1.41, 1.1.1.42, 4.1.1.-
   H(+) + oxalatosuccinate(3-) <=> CO(2) + 2-oxoglutarate  (intracellular)
   Genes: CJJ81176_0556
   KEGG R00268

2. 2-oxoglutarate:ferredoxin oxidoreductase (decarboxylating), EC 1.2.7.3
   2 H(+) + CO(2) + 2 reduced ferredoxin + succinyl-CoA(5-) <=> CoA + 2 oxidized ferredoxin + 2-oxoglutarate  (intracellular)
   Genes: CJJ81176_0560 or CJJ81176_0561 or CJJ81176_0562 or CJJ81176_0563
   KEGG R01197

3. Isocitrate:NAD+ oxidoreductase (decarboxylating), EC 1.1.1.286, 1.1.1.41
   NAD(+) + isocitrate(3-) <=> NADH(2-) + CO(2) + 2-oxoglutarate  (intracellular)
   Genes: CJJ81176_0556
   KEGG R00709

4. R00621, EC 1.2.4.2
   2 H(+) + 2-oxoglutarate + Thiamine diphosphate <=> CO(2) + 3-Carboxy-1-hydroxypropyl-ThPP  (intracellular)
   Genes: CJJ81176_0560 or CJJ81176_0561 or CJJ81176_0562 or CJJ81176_0563
   KEGG R00621

5. R03316, EC 1.2.4.2
   [Dihydrolipoyllysine-residue succinyltransferase] S-succinyldihydrolipoyllysine + Thiamine diphosphate <=> 3-Carboxy-1-hydroxypropyl-ThPP + Enzyme N6-(lipoyl)lysine  (intracellular)
   Genes: CJJ81176_0560 or CJJ81176_0561 or CJJ81176_0562 or CJJ81176_0563
   KEGG R03316

6. enzyme N6-(dihydrolipoyl)lysine:NAD+ oxidoreductase, EC 1.8.1.4
   H(+) + NADH(2-) + Enzyme N6-(lipoyl)lysine <=> dihydrolipoylprotein + NAD(+)  (intracellular)
   Genes: CJJ81176_0560 or CJJ81176_0561 or CJJ81176_0562 or CJJ81176_0563
   KEGG R07618

7. succinyl-CoA:enzyme N6-(dihydrolipoyl)lysine S-succinyltransferase, EC 2.3.1.61
   dihydrolipoylprotein + succinyl-CoA(5-) <=> CoA + [Dihydrolipoyllysine-residue succinyltransferase] S-succinyldihydrolipoyllysine  (intracellular)
   Genes: CJJ81176_0560 or CJJ81176_0561 or CJJ81176_0562 or CJJ81176_0563
   KEGG R02570

8. (S)-malate:NAD+ oxidoreductase, EC 1.1.1.299, 1.1.1.37, 1.1.1.38
   H(+) + NADH(2-) + oxaloacetate <=> NAD(+) + (S)-malate  (intracellular)
   Genes: CJJ81176_0557
   KEGG R00342

9. (S)-malate hydro-lyase (fumarate-forming), EC 4.2.1.2
   H2O + fumarate(2-) <=> (S)-malate  (intracellular)
   Genes: CJJ81176_1366
   KEGG R01082

10. ATP:oxaloacetate carboxy-lyase (transphosphorylating;phosphoenolpyruvate-forming), EC 4.1.1.49
   CO(2) + ADP + phosphoenolpyruvate <=> ATP + oxaloacetate  (intracellular)
   Genes: CJJ81176_0939
   KEGG R00341

11. acetyl-CoA:oxaloacetate C-acetyltransferase (thioester-hydrolysing), EC 2.3.3.1, 2.3.3.3, 4.1.3.7
   H2O + acetyl-CoA(4-) + oxaloacetate <=> H(+) + CoA + citrate  (intracellular)
   Genes: CJJ81176_1675
   KEGG R00351

12. citrate hydro-lyase (cis-aconitate-forming), EC 4.2.1.3, 4.2.1.4
   H2O + cis-aconitate(3-) <=> citrate  (intracellular)
   Genes: CJJ81176_0852
   KEGG R01325

13. acetyl-CoA:oxaloacetate C-acetyltransferase [(pro-S)-carboxymethyl-forming, ADP-phosphorylating], EC 2.3.3.8, 4.1.3.6
   CoA + citrate + ATP <=> acetyl-CoA(4-) + oxaloacetate + ADP + phosphate  (intracellular)
   Genes: CJJ81176_1675
   KEGG R00352

14. pyruvate:ferredoxin 2-oxidoreductase (CoA-acetylating), EC 1.2.7.-, 1.2.7.1
   H(+) + CO(2) + reduced ferredoxin + acetyl-CoA(4-) <=> CoA + oxidized ferredoxin + pyruvate  (intracellular)
   Genes: CJJ81176_1469
   KEGG R01196

15. Pyruvate:carbon-dioxide ligase (ADP-forming), EC 6.4.1.1
   pyruvate + ATP + bicarbonate <=> H(+) + oxaloacetate + ADP + phosphate  (intracellular)
   Genes: CJJ81176_0940 or CJJ81176_1056
   KEGG R00344

16. GTP:oxaloacetate carboxy-lyase (adding GTP;phosphoenolpyruvate-forming), EC 4.1.1.32
   H(+) + oxaloacetate + GTP <=> CO(2) + GDP(2-) + phosphoenolpyruvate  (intracellular)
   Genes: CJJ81176_0939
   KEGG R00431

17. pyruvate:thiamin diphosphate acetaldehydetransferase (decarboxylating), EC 1.2.4.1, 2.2.1.6, 4.1.1.1
   H(+) + H(+) + pyruvate + Thiamine diphosphate <=> CO(2) + 2-Hydroxyethyl-ThPP  (intracellular)
   Genes: CJJ81176_0602 or CJJ81176_0603
   KEGG R00014

18. ITP:oxaloacetate carboxy-lyase (adding ITP; phosphoenolpyruvate-forming), EC 4.1.1.32, 4.1.1.49
   H(+) + CO(2) + phosphoenolpyruvate + IDP <=> ITP(3-) + oxaloacetate  (intracellular)
   Genes: CJJ81176_0939
   KEGG R00726

19. Succinate:CoA ligase (IDP-forming), EC 6.2.1.4
   H(+) + phosphate + IDP + succinyl-CoA(5-) <=> CoA + succinate(2-) + ITP(3-)  (intracellular)
   Genes: CJJ81176_0558 or CJJ81176_0559
   KEGG R00727

20. Succinate:CoA ligase (ADP-forming), EC 6.2.1.4, 6.2.1.5
   ADP + phosphate + succinyl-CoA(5-) <=> CoA + succinate(2-) + ATP  (intracellular)
   Genes: CJJ81176_0558 or CJJ81176_0559
   KEGG R00405

21. Succinate:CoA ligase (GDP-forming), EC 6.2.1.4
   H(+) + CoA + succinate(2-) + GTP <=> GDP(2-) + phosphate + succinyl-CoA(5-)  (intracellular)
   Genes: CJJ81176_0558 or CJJ81176_0559
   KEGG R00432

22. Succinate:ubiquinone oxidoreductase, EC 1.3.5.1
   succinate(2-) + Ubiquinone <=> Ubiquinol + fumarate(2-)  (intracellular)
   Genes: CJJ81176_0432 or CJJ81176_0433 or CJJ81176_0434 or CJJ81176_0463 or CJJ81176_0464 or CJJ81176_0465
   KEGG R02164

23. Isocitrate:NADP+ oxidoreductase, EC 1.1.1.42
   H(+) + oxalatosuccinate(3-) + NADPH <=> NADP(+) + isocitrate(3-)  (intracellular)
   Genes: CJJ81176_0556
   KEGG R01899

24. isocitrate hydro-lyase (cis-aconitate-forming), EC 4.2.1.3
   H2O + cis-aconitate(3-) <=> isocitrate(3-)  (intracellular)
   Genes: CJJ81176_0852
   KEGG R01900

Genes: CJJ81176_0939, CJJ81176_0560, CJJ81176_0561, CJJ81176_0562, CJJ81176_0563, CJJ81176_0558, CJJ81176_0559, CJJ81176_0556, CJJ81176_1366, CJJ81176_0852, CJJ81176_1675, CJJ81176_0557, CJJ81176_0940, CJJ81176_1056, CJJ81176_0602, CJJ81176_0603, CJJ81176_0432, CJJ81176_0433, CJJ81176_0434, CJJ81176_0463, CJJ81176_0464, CJJ81176_0465, CJJ81176_1469